iRR1083 (areias03/tmCOM): 4 hydroxyphenylacetate catabolism
Organism: Salmonella enterica subsp. enterica serovar Typhimurium str. LT2
4 reactions and 5 genes.
The model file names no subsystems; reactions are grouped by the subsystem or pathway that their identifiers have in BiGG, VMH, KEGG or MetaCyc, so a group may be only a fragment of its pathway.

- H + 4 Hydroxyphenylacetate + Nicotinamide adenine dinucleotide reduced + O2 → NAD+ + H2O + 3 4 Dihydroxyphenylacetate in the cytosol. 4 hydroxyphenylacetate 3 monooxygenase nadh (EC 1.14.14.9), encoded by hpaC and hpaB.
- 3 4 Dihydroxyphenylacetate + O2 → H + 5 Carboxymethyl 2 hydroxymuconate semialdehyde in the cytosol. 3 4 dihydroxyphenylacetate 2 3 dioxygenase (EC 1.13.11.15), encoded by hpaD.
- NAD+ + H2O + 5 Carboxymethyl 2 hydroxymuconate semialdehyde → 2 H + 5 Carboxymethyl 2 hydroxymuconate + Nicotinamide adenine dinucleotide reduced in the cytosol. 4 carboxy 2 hydroxymuconate 6 semialdehyde dehydrogenase (EC 1.1.1.312, 1.2.1.60), encoded by hpaE.
- H + 5 Carboxy 2 oxohept 3 enedioate → CO2 + 2 Hydroxyhepta 2 4 dienedioate in the cytosol. 5 carboxy 2 oxohept 3 enedioate decarboxylation, encoded by hpaG.